A KEGG organism pathway
Organism: Butyrate-producing bacterium SM4/1 (Prokaryotes > Bacteria > Clostridia > unclassified Eubacteriales)
Genes are placed on KEGG's reference pathway by orthology. The organism may not use every step.
Only part of this genome's gene assignments is listed here.

Genes:
- CL3_17230: L-cystine transport system substrate-binding protein [K02424]

Name of this pathway: Flagellar assembly - Butyrate-producing bacterium SM4/1
KEGG pathway bprm02040
Class: Cellular Processes > Cell motility
